Cardiolipin Biosynthesis CL(18:0/20:2(11Z,14Z)/22:6(4Z,7Z,10Z,13Z,16Z,19Z)/22:5(4Z,7Z,10Z,13Z,16Z)) (SMP0213174)

Organism: Homo sapiens
Category: Metabolite Pathway / Metabolic

Summary:
Cardiolipin (CL) is an important component of the inner mitochondrial membrane where it constitutes about 20% of the total lipid composition. It is essential for the optimal function of numerous enzymes that are involved in mitochondrial energy metabolism (Wikipedia). Cardiolipin biosynthesis occurs mainly in the mitochondria, but there also exists an alternative synthesis route for CDP-diacylglycerol that takes place in the endoplasmic reticulum. This second route may supplement this pathway. All membrane-localized enzymes are coloured dark green in the image. First, dihydroxyacetone phosphate (or glycerone phosphate) from glycolysis is used by the cytosolic enzyme glycerol-3-phosphate dehydrogenase [NAD(+)] to synthesize sn-glycerol 3-phosphate. Second, the mitochondrial outer membrane enzyme glycerol-3-phosphate acyltransferase esterifies an acyl-group to the sn-1 position of sn-glycerol 3-phosphate to form 1-acyl-sn-glycerol 3-phosphate (lysophosphatidic acid or LPA). Third, the enzyme 1-acyl-sn-glycerol-3-phosphate acyltransferase converts LPA into phosphatidic acid (PA or 1,2-diacyl-sn-glycerol 3-phosphate) by esterifying an acyl-group to the sn-2 position of the glycerol backbone. PA is then transferred to the inner mitochondrial membrane to continue cardiolipin synthesis. Fourth, magnesium-dependent phosphatidate cytidylyltransferase catalyzes the conversion of PA into CDP-diacylglycerol. Fifth, CDP-diacylglycerol--glycerol-3-phosphate 3-phosphatidyltransferase synthesizes phosphatidylglycerophosphate (PGP). Sixth, phosphatidylglycerophosphatase and protein-tyrosine phosphatase dephosphorylates PGP to form phosphatidylglycerol (PG). Last, cardiolipin synthase catalyzes the synthesis of cardiolipin by transferring a phosphatidyl group from a second CDP-diacylglycerol to PG. It requires a divalent metal cation cofactor.

Reactions among these elements:
1. Dihydroxyacetone phosphate + NADH => Glycerol 3-phosphate + NAD; catalyst: Glycerol-3-phosphate dehydrogenase [NAD(+)], cytoplasmic (GPD1)
2. LysoPA(18:0/0:0) + Eicosadienoyl-CoA => Coenzyme A + PA(18:0/20:2(11Z,14Z)); catalyst: 1-Acyl-sn-glycerol-3-phosphate acyltransferase epsilon

Proteins:
Glycerol-3-phosphate dehydrogenase [NAD(+)], cytoplasmic (GPD1, P21695); 1-Acyl-sn-glycerol-3-phosphate acyltransferase epsilon (AGPAT5, Q9NUQ2); Phosphatidate cytidylyltransferase 2 (CDS2, O95674); CDP-diacylglycerol--glycerol-3-phosphate 3-phosphatidyltransferase, mitochondrial (PGS1, Q32NB8); Phosphatidylglycerophosphatase and protein-tyrosine phosphatase 1 (PTPMT1, Q8WUK0); Cardiolipin synthase (CRLS1, Q9UJA2); Glycerol-3-phosphate acyltransferase

Genes in the diagram:
GPAM

Metabolites:
CDP-DG(22:6(4Z,7Z,10Z,13Z,16Z,19Z)/22:5(4Z,7Z,10Z,13Z,16Z)); Coenzyme A; Cytidine monophosphate; Cytidine triphosphate; Dihydroxyacetone phosphate; Eicosadienoyl-CoA; Glycerol 3-phosphate; Heptadecanoyl-CoA; Hydrogen Ion; LysoPA(18:0/0:0); NAD; NADH; PA(18:0/20:2(11Z,14Z)); PG(16:0/16:0); Phosphate; Pyrophosphate; Water

References:
PMID 16678169, PMID 21173190, PMID 22409430, PMID 16460752, PMID 24549054, PMID 7772607, PMID 14702039, PMID 17974005